One subsystem of AGORA2 Salmonella enterica subsp enterica serovar Enteritidis str 648900 1 16, a genome-scale metabolic model of Salmonella enterica subsp enterica serovar Enteritidis str 648900 1 16, version 2.01: 8 reactions and 11 genes.

1. Carnityl-CoA dehydratse, EC 4.2.1.149
   L-Carnitinyl-CoA ⇌ crotonobetainyl-CoA + H2O  (cytosol)
   Genes: SEEE0116_RS29530 or WP_000004387.1

2. 2,3-dihydroxybenzoate adenylate synthase, EC 2.7.7.58
   2,3-Dihydroxybenzoate + ATP + H+ → (2,3-Dihydroxybenzoyl)adenylate + Diphosphate  (cytosol)
   Genes: SEEE0116_RS35075

3. Malonate decarboxylase, EC 4.1.1.89
   Malonate + H+ → Acetate + CO2  (cytosol)
   Genes: unknown gene and WP_000679050.1 and unknown genes

4. Protein arginine iminohydrolase
   L-Arginyl-Protein + H2O + H+ ⇌ Ammonium + Protein L-citrulline  (cytosol)
   Genes: SEEE0116_RS31675

5. NADPH protein-disulfide oxidoreductase
   NADP+ + Protein dithiol ⇌ H+ + NADPH + Protein disulfide  (cytosol)
   Genes: SEEE0116_RS36030

6. Tricarballylate oxidase
   Ubiquinone-8 + Tricarballylate → cis-Aconitate + Ubiquinol-8  (cytosol)
   Genes: SEEE0116_RS34600 and SEEE0116_RS34595

7. triphosphoribosyl-dephospho-CoA synthase
   ATP + Dephospho-CoA + H+ ⇌ Adenine + 2-(5-triphosphoribosyl)-3-dephospho-CoA  (cytosol)
   Genes: SEEE0116_RS44770 or WP_000706208.1

8. Peptide-methionine thioredoxin-disulfide S-oxidoreductase
   H2O + Peptide-L-methionine + Oxidized thioredoxin ⇌ Peptide-L-methionine (R)-S-oxide + Reduced thioredoxin  (cytosol)
   Genes: SEEE0116_RS39710

Subsystem: Others